Terpenoid backbone biosynthesis in Segatella copri DSM 18205
Subsystem of Prevotella copri CB7, DSM 18205 (cgj-tang/MAMBO_MCMC_run), a genome-scale metabolic model of Segatella copri DSM 18205. It holds 3 reactions and 4 genes.
The model file names no subsystems; reactions are grouped by the subsystem or pathway that their identifiers have in BiGG, VMH, KEGG or MetaCyc, so a group may be only a fragment of its pathway.

reaction | equation | compartment | EC | gene rule | PMID
4-hydroxy-3-methylbut-2-enyl diphosphate reductase (NADP), reversible | 1-hydroxy-2-methyl-2-(E)-butenyl 4-diphosphate + H+ + NADPH <=> Dimethylallyl diphosphate + H2O + NADP+ | cytosol | 1.17.1.2 | 0000000.0.peg.290 or 0000000.0.peg.4019 | -
1-deoxy-D-xylulose reductoisomerase, reversible | 1-deoxy-D-xylulose 5-phosphate + H+ + NADPH <=> 2-C-methyl-D-erythritol 4-phosphate + NADP+ | cytosol | 1.1.1.267 | 0000000.0.peg.1646 or 0000000.0.peg.4167 | -
isopentenyl-diphosphateNAD(P)+ oxidoreductase | 1-hydroxy-2-methyl-2-(E)-butenyl 4-diphosphate + H+ + NADPH => H2O + Isopentenyl diphosphate + NADP+ | cytosol | 1.17.1.2 | 0000000.0.peg.290 or 0000000.0.peg.4019 | -

Genes: 0000000.0.peg.290, 0000000.0.peg.4019, 0000000.0.peg.1646, 0000000.0.peg.4167